One subsystem of Path2Models BMID000000142263, a genome-scale metabolic model of Streptococcus pneumoniae (strain ST556): 3 reactions and 3 genes.
The model assigns no subsystems; reactions are grouped by the KEGG pathway of their KEGG reaction, so a group may be only a fragment of its pathway. Arrows are two-way because the pipeline did not curate directions.

reaction | equation | compartment | EC | gene rule | PMID
5,10-Methylenetetrahydrofolate:glycine hydroxymethyltransferase | (6R)-5,10-methylenetetrahydrofolate + H2O + glycine <=> L-serine + (6S)-5,6,7,8-tetrahydrofolate | intracellular | 2.1.2.1 | MYY_1083 | -
L-aspartate:ammonia ligase (AMP-forming) | H(+) + diphosphate(3-) + AMP + L-asparagine zwitterion <=> NH4(+) + ATP + L-aspartate(1-) | intracellular | 6.3.1.1, 6.3.5.4 | MYY_1893 or MYY_1919 | -
L-Asparagine amidohydrolase | NH4(+) + L-aspartate(1-) <=> L-asparagine zwitterion + H2O | intracellular | 3.5.1.1, 3.5.1.38, 3.5.5.4 | MYY_1919 or MYY_1893 | -

Genes: MYY_1893, MYY_1919, MYY_1083

Subsystem: Cyanoamino acid metabolism